Pyrimidine metabolism - Pseudoalteromonas sp. CF6-2
KEGG pathway pscf00240
Organism: Pseudoalteromonas sp. CF6-2 (Prokaryotes > Bacteria > other Gammaproteobacteria > Pseudoalteromonas)
Genes are placed on KEGG's reference pathway by orthology. The organism may not use every step.
Only part of this genome's gene assignments is listed here.
Class: Metabolism > Nucleotide metabolism

## Deoxyribonucleotide biosynthesis, ADP/GDP/CDP/UDP => dATP/dGTP/dCTP/dUTP (module M00053, complete in this genome)
(1) ADP => dADP. dADP + Thioredoxin disulfide + H2O <=> Thioredoxin + ADP (R02017, EC 1.17.4.1). Catalysed by ribonucleoside-diphosphate reductase alpha chain: nrdA (L3Q70_07990); ribonucleoside-diphosphate reductase beta chain: nrdB (L3Q70_07985).
(2) dADP => dATP. ATP + dADP <=> ADP + dATP (R01137, EC 2.7.4.6). Catalysed by nucleoside-diphosphate kinase: ndk (L3Q70_19995).
(3) New starting compound: GDP => dGDP. dGDP + Thioredoxin disulfide + H2O <=> GDP + Thioredoxin (R02019, EC 1.17.4.1). Catalysed by ribonucleoside-diphosphate reductase alpha chain: nrdA; ribonucleoside-diphosphate reductase beta chain: nrdB.
(4) dGDP => dGTP. ATP + dGDP <=> ADP + dGTP (R01857, EC 2.7.4.6). Catalysed by nucleoside-diphosphate kinase: ndk.
(5) New starting compound: CDP => dCDP. dCDP + Thioredoxin disulfide + H2O <=> Thioredoxin + CDP (R02024, EC 1.17.4.1). Catalysed by ribonucleoside-diphosphate reductase alpha chain: nrdA; ribonucleoside-diphosphate reductase beta chain: nrdB.
(6) dCDP <=> dCTP. ATP + dCDP <=> ADP + dCTP (R02326, EC 2.7.4.6). Catalysed by nucleoside-diphosphate kinase: ndk.
(7) New starting compound: UDP => dUDP. dUDP + Thioredoxin disulfide + H2O <=> Thioredoxin + UDP (R02018, EC 1.17.4.1). Catalysed by ribonucleoside-diphosphate reductase alpha chain: nrdA; ribonucleoside-diphosphate reductase beta chain: nrdB.
(8) dUDP <=> dUTP. ATP + dUDP <=> ADP + dUTP (R02331, EC 2.7.4.6). Catalysed by nucleoside-diphosphate kinase: ndk.

## De novo pyrimidine biosynthesis, glutamine (+ PRPP) => UMP (module M00051, partly present)
(1) L-Glutamine => Carbamoyl phosphate. 2 ATP + L-Glutamine + HCO3- + H2O <=> 2 ADP + Orthophosphate + L-Glutamate + Carbamoyl phosphate (R00575, EC 6.3.5.5). Catalysed by carbamoyl-phosphate synthase large subunit: carB (L3Q70_06780); carbamoyl-phosphate synthase small subunit: carA (L3Q70_06775).
(2) Carbamoyl phosphate => N-Carbamoyl-L-aspartate. Carbamoyl phosphate + L-Aspartate <=> Orthophosphate + N-Carbamoyl-L-aspartate (R01397, EC 2.1.3.2). Catalysed by aspartate carbamoyltransferase catalytic subunit: L3Q70_03860.
(3) N-Carbamoyl-L-aspartate <=> (S)-Dihydroorotate. (S)-Dihydroorotate + H2O <=> N-Carbamoyl-L-aspartate (R01993, EC 3.5.2.3). Catalysed by dihydroorotase: pyrC (L3Q70_06535).
(4) (S)-Dihydroorotate <=> Orotate. (S)-Dihydroorotate + Quinone <=> Orotate + Hydroquinone (R01868, EC 1.3.5.2). Catalysed by dihydroorotate dehydrogenase: pyrD (L3Q70_07830).
(5) Orotate + 5-Phospho-alpha-D-ribose 1-diphosphate <=> Orotidine 5'-phosphate. Orotidine 5'-phosphate + Diphosphate <=> Orotate + 5-Phospho-alpha-D-ribose 1-diphosphate (R01870, EC 2.4.2.10). Catalysed by orotate phosphoribosyltransferase: pyrE (L3Q70_02525).
(6) Orotidine 5'-phosphate => UMP. Orotidine 5'-phosphate <=> UMP + CO2 (R00965, EC 4.1.1.23). Catalysed by orotidine-5'-phosphate decarboxylase: pyrF (L3Q70_08045).

## Pyrimidine deoxyribonucleotide biosynthesis, UDP => dTTP (module M00938, partly present)
(1) UDP => dUDP. Reaction R02018 (nrdA, nrdB), as in step 7 of module M00053.
(2) dUDP <=> dUTP. Reaction R02331 (ndk), as in step 8 of module M00053.
(3) dUTP => dUMP. Reaction R02100.
(4) dUMP => dTMP. Reaction R02101 or R06613.
(5) dTMP => dTDP. ATP + dTMP <=> ADP + dTDP (R02094, EC 2.7.4.9). Catalysed by dTMP kinase: tmk (L3Q70_09225).
(6) dTDP <=> dTTP. ATP + dTDP <=> ADP + dTTP (R02093, EC 2.7.4.6). Catalysed by nucleoside-diphosphate kinase: ndk.

## Pyrimidine ribonucleotide biosynthesis, UMP => UDP/UTP,CDP/CTP (module M00052, partly present)
(1) UMP <=> UDP. ATP + UMP <=> ADP + UDP (R00158, EC 2.7.4.22). Catalysed by uridylate kinase: pyrH (L3Q70_10930).
(2) UDP <=> UTP. ATP + UDP <=> ADP + UTP (R00156, EC 2.7.4.6). Catalysed by nucleoside-diphosphate kinase: ndk.
(3) UTP => CTP. Reaction R00571 or R00573.
(4) CTP <=> CDP. ATP + CDP <=> ADP + CTP (R00570, EC 2.7.4.6). Catalysed by nucleoside-diphosphate kinase: ndk.

## Further reactions
Uracil => UMP. UMP + Diphosphate <=> Uracil + 5-Phospho-alpha-D-ribose 1-diphosphate (R00966, EC 2.4.2.9). Catalysed by uracil phosphoribosyltransferase: upp (L3Q70_19085).
UMP => Uridine. UMP + H2O <=> Uridine + Orthophosphate (R00963, EC 3.1.3.5, 3.1.3.-). Catalysed by 5'/3'-nucleotidase: surE (L3Q70_13100); pyrimidine 5'-nucleotidase: yjjG (L3Q70_14015); 5'-nucleotidase / UDP-sugar diphosphatase: ushA (L3Q70_17550).
Uridine => UMP. ATP + Uridine <=> ADP + UMP (R00964, EC 2.7.1.48). Catalysed by uridine kinase: udk (L3Q70_16900).
UMP => Uracil. UMP + H2O <=> Uracil + D-Ribose 5-phosphate (R12955, EC 3.2.2.10). Catalysed by pyrimidine/purine-5'-nucleotide nucleosidase: ppnN (L3Q70_18620).
Uridine => UMP. UTP + Uridine <=> UDP + UMP (R00967). Catalysed by uridine kinase: udk.
Uridine => UMP. GTP + Uridine <=> GDP + UMP (R00968, EC 2.7.1.48). Catalysed by uridine kinase: udk.
Uridine => UMP. ITP + Uridine <=> IDP + UMP (R00970). Catalysed by uridine kinase: udk.
Uridine <=> Uracil. Uridine + Orthophosphate <=> Uracil + alpha-D-Ribose 1-phosphate (R01876, EC 2.4.2.3). Catalysed by uridine phosphorylase: udp (L3Q70_17715).
Uridine => UMP. dGTP + Uridine <=> dGDP + UMP (R01880). Catalysed by uridine kinase: udk.
Uridine => UMP. dTTP + Uridine <=> dTDP + UMP (R02097). Catalysed by uridine kinase: udk.
Uridine => UMP. dCTP + Uridine <=> dCDP + UMP (R02327). Catalysed by uridine kinase: udk.
Uridine => UMP. dUTP + Uridine <=> dUDP + UMP (R02332). Catalysed by uridine kinase: udk.
dUMP => dUDP. ATP + dUMP <=> ADP + dUDP (R02098, EC 2.7.4.9). Catalysed by dTMP kinase: tmk.
dUMP => Deoxyuridine. dUMP + H2O <=> Deoxyuridine + Orthophosphate (R02102, EC 3.1.3.5, 3.1.3.-). Catalysed by 5'/3'-nucleotidase: surE; pyrimidine 5'-nucleotidase: yjjG; 5'-nucleotidase / UDP-sugar diphosphatase: ushA.
Deoxyuridine <=> Uracil. Deoxyuridine + Orthophosphate <=> Uracil + 2-Deoxy-D-ribose 1-phosphate (R02484, EC 2.4.2.3). Catalysed by uridine phosphorylase: udp.
dTMP => Thymidine. dTMP + H2O <=> Thymidine + Orthophosphate (R01569, EC 3.1.3.5, 3.1.3.-). Catalysed by 5'/3'-nucleotidase: surE; pyrimidine 5'-nucleotidase: yjjG; 5'-nucleotidase / UDP-sugar diphosphatase: ushA.
dTMP => Thymine. dTMP + H2O <=> Thymine + 2-Deoxy-D-ribose 1-phosphate (R12956, EC 3.2.2.10). Catalysed by pyrimidine/purine-5'-nucleotide nucleosidase: ppnN.
dTTP => dTMP. dTTP + H2O <=> dTMP + Diphosphate (R11323, EC 3.6.1.9, 3.6.1.-). Catalysed by nucleoside triphosphate diphosphatase: mazG (L3Q70_12100); nucleoside triphosphate pyrophosphatase: L3Q70_02115.
UTP => UMP. UTP + H2O <=> UMP + Diphosphate (R00662, EC 3.6.1.9, 3.6.1.-). Catalysed by nucleoside triphosphate diphosphatase: mazG; nucleoside triphosphate pyrophosphatase: L3Q70_02115.
CTP => CMP. CTP + H2O <=> CMP + Diphosphate (R00515, EC 3.6.1.9, 3.6.1.-). Catalysed by nucleoside triphosphate diphosphatase: mazG; nucleoside triphosphate pyrophosphatase: L3Q70_02115.
CMP => Cytosine. CMP + H2O <=> Cytosine + D-Ribose 5-phosphate (R00510, EC 3.2.2.10). Catalysed by pyrimidine/purine-5'-nucleotide nucleosidase: ppnN.
Cytidine => CMP. ATP + Cytidine <=> ADP + CMP (R00513, EC 2.7.1.48). Catalysed by uridine kinase: udk.
CMP => Cytidine. CMP + H2O <=> Cytidine + Orthophosphate (R00511, EC 3.1.3.5, 3.1.3.-). Catalysed by 5'/3'-nucleotidase: surE; pyrimidine 5'-nucleotidase: yjjG; 5'-nucleotidase / UDP-sugar diphosphatase: ushA.
Cytidine => CMP. UTP + Cytidine <=> UDP + CMP (R00516). Catalysed by uridine kinase: udk.
CMP <=> CDP. ATP + CMP <=> ADP + CDP (R00512, EC 2.7.4.25). Catalysed by CMP/dCMP kinase: cmk (L3Q70_08020).
dCMP => Deoxycytidine. dCMP + H2O <=> Deoxycytidine + Orthophosphate (R01664, EC 3.1.3.5, 3.1.3.-). Catalysed by 5'/3'-nucleotidase: surE; pyrimidine 5'-nucleotidase: yjjG; 5'-nucleotidase / UDP-sugar diphosphatase: ushA.
dCMP <=> dCDP. ATP + dCMP <=> ADP + dCDP (R01665, EC 2.7.4.25). Catalysed by CMP/dCMP kinase: cmk.
2'-Deoxy-5-hydroxymethylcytidine-5'-diphosphate => 2'-Deoxy-5-hydroxymethylcytidine-5'-triphosphate. 2'-Deoxy-5-hydroxymethylcytidine-5'-diphosphate + ATP <=> 2'-Deoxy-5-hydroxymethylcytidine-5'-triphosphate + ADP (R00139, EC 2.7.4.6). Catalysed by nucleoside-diphosphate kinase: ndk.
Deoxycytidine => Deoxyuridine. Deoxycytidine + H2O <=> Deoxyuridine + Ammonia (R02485, EC 3.5.4.5). Catalysed by cytidine deaminase: cdd (L3Q70_17720).
dCTP => dUTP. dCTP + H2O <=> dUTP + Ammonia (R02325, EC 3.5.4.13). Catalysed by dCTP deaminase: dcd (L3Q70_07290).
Cytidine => CMP. GTP + Cytidine <=> GDP + CMP (R00517, EC 2.7.1.48). Catalysed by uridine kinase: udk.
Cytidine => CMP. dATP + Cytidine <=> dADP + CMP (R01548). Catalysed by uridine kinase: udk.
Cytidine => Uridine. Cytidine + H2O <=> Uridine + Ammonia (R01878, EC 3.5.4.5). Catalysed by cytidine deaminase: cdd.
Cytidine => CMP. dGTP + Cytidine <=> dGDP + CMP (R02091). Catalysed by uridine kinase: udk.
Cytidine => CMP. dCTP + Cytidine <=> dCDP + CMP (R02371). Catalysed by uridine kinase: udk.
Cytidine => CMP. dUTP + Cytidine <=> dUDP + CMP (R02372). Catalysed by uridine kinase: udk.
3'-UMP => Uridine. 3'-UMP + H2O <=> Uridine + Orthophosphate (R01877, EC 3.1.3.6). Catalysed by 5'/3'-nucleotidase: surE.
3'-CMP => Cytidine. 3'-CMP + H2O <=> Cytidine + Orthophosphate (R02370, EC 3.1.3.6). Catalysed by 5'/3'-nucleotidase: surE.

## Modules complete in this genome
Deoxyribonucleotide biosynthesis, ADP/GDP/CDP/UDP => dATP/dGTP/dCTP/dUTP (M00053)
